Cardiolipin Biosynthesis CL(18:1(11Z)/18:1(11Z)/18:1(9Z)/22:5(4Z,7Z,10Z,13Z,16Z)) (SMP0094023, PW095044)

Organism: Rattus norvegicus
Category: Metabolite Pathway / Metabolic

Description:
Cardiolipin (CL) is an important component of the inner mitochondrial membrane where it constitutes about 20% of the total lipid composition. It is essential for the optimal function of numerous enzymes that are involved in mitochondrial energy metabolism (Wikipedia). Cardiolipin biosynthesis occurs mainly in the mitochondria, but there also exists an alternative synthesis route for CDP-diacylglycerol that takes place in the endoplasmic reticulum. This second route may supplement this pathway. All membrane-localized enzymes are coloured dark green in the image. First, dihydroxyacetone phosphate (or glycerone phosphate) from glycolysis is used by the cytosolic enzyme glycerol-3-phosphate dehydrogenase [NAD(+)] to synthesize sn-glycerol 3-phosphate. Second, the mitochondrial outer membrane enzyme glycerol-3-phosphate acyltransferase esterifies an acyl-group to the sn-1 position of sn-glycerol 3-phosphate to form 1-acyl-sn-glycerol 3-phosphate (lysophosphatidic acid or LPA). Third, the enzyme 1-acyl-sn-glycerol-3-phosphate acyltransferase converts LPA into phosphatidic acid (PA or 1,2-diacyl-sn-glycerol 3-phosphate) by esterifying an acyl-group to the sn-2 position of the glycerol backbone. PA is then transferred to the inner mitochondrial membrane to continue cardiolipin synthesis. Fourth, magnesium-dependent phosphatidate cytidylyltransferase catalyzes the conversion of PA into CDP-diacylglycerol. Fifth, CDP-diacylglycerol--glycerol-3-phosphate 3-phosphatidyltransferase synthesizes phosphatidylglycerophosphate (PGP). Sixth, phosphatidylglycerophosphatase and protein-tyrosine phosphatase dephosphorylates PGP to form phosphatidylglycerol (PG). Last, cardiolipin synthase catalyzes the synthesis of cardiolipin by transferring a phosphatidyl group from a second CDP-diacylglycerol to PG. It requires a divalent metal cation cofactor.

Reactions:
1. NADH + Dihydroxyacetone phosphate + Hydrogen Ion => NAD + Glycerol 3-phosphate; catalysed by Glycerol-3-phosphate dehydrogenase [NAD(+)], cytoplasmic (Gpd1l)
2. Glycerol 3-phosphate + cis-Vaccenoyl-CoA => Coenzyme A + LPA(18:1(11Z)/0:0); catalysed by Glycerol-3-phosphate acyltransferase 2, mitochondrial (Gpat2)
3. LPA(18:1(11Z)/0:0) + cis-Vaccenoyl-CoA => Coenzyme A + PA(18:1(11Z)/18:1(11Z)); catalysed by 1-acylglycerol-3-phosphate O-acyltransferase 1
4. Transport: PA(18:1(11Z)/18:1(11Z)) [Mitochondrial Outer Membrane] => PA(18:1(11Z)/18:1(11Z)) [Mitochondrial Inner Membrane]
5. Cytidine triphosphate + PA(18:1(11Z)/18:1(11Z)) => Pyrophosphate + CDP-DG(18:1(11Z)/18:1(11Z)); catalysed by Phosphatidate cytidylyltransferase (Cds2); EC 2.7.7.41
6. CDP-DG(18:1(11Z)/18:1(11Z)) + Glycerol 3-phosphate => Cytidine monophosphate + PGP(18:1(11Z)/18:1(11Z)); catalysed by CDP-diacylglycerol--glycerol-3-phosphate 3-phosphatidyltransferase (Pgs1); EC 2.7.8.5
7. Water + PGP(18:1(11Z)/18:1(11Z)) => Phosphate + PG(18:1(11Z)/18:1(11Z)); catalysed by Phosphatidylglycerophosphatase and protein-tyrosine phosphatase 1 (Ptpmt1)
8. CDP-DG(18:1(9Z)/22:5(4Z,7Z,10Z,13Z,16Z)) + PG(18:1(11Z)/18:1(11Z)) => Cytidine monophosphate + CL(18:1(11Z)/18:1(11Z)/18:1(9Z)/22:5(4Z,7Z,10Z,13Z,16Z)); catalysed by Cardiolipin synthase (CMP-forming) (Crls1)

Linked pathways:
Glycolysis via Dihydroxyacetone phosphate

Proteins:
Phosphatidate cytidylyltransferase (Cds2, G3V8W2); Phosphatidylglycerophosphatase and protein-tyrosine phosphatase 1 (Ptpmt1, G3V7B6); CDP-diacylglycerol--glycerol-3-phosphate 3-phosphatidyltransferase (Pgs1, D4A5W8); Cardiolipin synthase (CMP-forming) (Crls1, Q5U2V5); Glycerol-3-phosphate dehydrogenase [NAD(+)] (Gpd1l, D3ZAP9); Glycerol-3-phosphate acyltransferase 2, mitochondrial (Gpat2, D3ZI76); 1-acylglycerol-3-phosphate O-acyltransferase 1

Metabolites:
CDP-DG(18:1(11Z)/18:1(11Z)); CDP-DG(18:1(9Z)/22:5(4Z,7Z,10Z,13Z,16Z)); CL(18:1(11Z)/18:1(11Z)/18:1(9Z)/22:5(4Z,7Z,10Z,13Z,16Z)); Coenzyme A; Cytidine monophosphate; Cytidine triphosphate; Dihydroxyacetone phosphate; Glycerol 3-phosphate; Hydrogen Ion; LPA(18:1(11Z)/0:0); NAD; NADH; PA(18:1(11Z)/18:1(11Z)); PG(18:1(11Z)/18:1(11Z)); PGP(18:1(11Z)/18:1(11Z)); Phosphate; Pyrophosphate; Water; cis-Vaccenoyl-CoA

References:
PMID 15057822, PMID 22673903, PMID 15489334, PMID 15632090